bin.5.orig (franciscozorrilla/metaGEM), a genome-scale metabolic model of an organism or community that the file does not name: subsystems with one or two reactions
The model file names no subsystems; reactions are grouped by the subsystem or pathway that their identifiers have in BiGG, VMH, KEGG or MetaCyc, so a group may be only a fragment of its pathway.

2PG transport
- H+ [extracellular space] + D-Glycerate 2-phosphate [extracellular space] <=> D-Glycerate 2-phosphate [cytosol] + H+ [cytosol]. D Glycerate 2 phosphate transport inout via proton symport, no gene assigned.

Transport, Outer Membrane
- 3-Methylbutanoic acid [extracellular space] <=> 3-Methylbutanoic acid [periplasm]. 3-methylbutanoic acid transport via diffusion (extracellular to periplasm), no gene assigned.
- H+ [periplasm] + Salmochelin-S4-Fe-III [extracellular space] => H+ [cytosol] + Salmochelin-S4-Fe-III [periplasm]. Salmochelin S4 Fe III transport via ton system extracellular, encoded by NODE_7681_length_1009_cov_2_474843.

Butanoate metabolism
- 4-Hydroxybutanoyl-CoA => H2O + Vinylacetyl-CoA in the cytosol. 4-hydroxybutanoyl-CoA dehydratase, no gene assigned.
- CO2 + H2O <=> H+ + Bicarbonate in the cytosol. HCO3 equilibration reaction (EC 4.2.1.1), spontaneous (no gene).

Aminosugars metabolism
- N-Acetyl-D-glucosamine 6-phosphate <=> N-Acetyl-D-glucosamine 1-phosphate in the cytosol. Phosphoacetylglucosamine mutase (EC 5.4.2.3), encoded by NODE_4190_length_1445_cov_2_176259.

Thiamine metabolism
- 5-amino-1-(5-phospho-D-ribosyl)imidazole + 2 H+ => 4-Amino-5-hydroxymethyl-2-methylpyrimidine + Glycolaldehyde + Phosphate in the cytosol. 4 amino 5 hydroxymethyl 2 methylpyrimidine synthetase, no gene assigned.

IMP Biosynthesis
- 5-amino-1-(5-phospho-D-ribosyl)imidazole + CO2 <=> 5-amino-1-(5-phospho-D-ribosyl)imidazole-4-carboxylate + H+ in the cytosol. Phosphoribosylaminoimidazole carboxylase (EC 4.1.1.21), no gene assigned.

Stickland Reaction
- 2-Oxoglutarate + D-Alanine <=> D-Glutamate + Pyruvate in the cytosol. D-alanine transaminase (EC 2.6.1.21), encoded by NODE_4006_length_1488_cov_2_678297.

Glycerolipid metabolism
- D-Glyceraldehyde + H+ + NADPH => Glycerol + NADP+ in the cytosol. Alcohol dehydrogenase  glycerol  NADP (EC 1.1.1.72), encoded by NODE_1056_length_3331_cov_2_678877.

1 2 Propanediol Catabolism
- H+ + NADH + Propanal <=> NAD+ + 1-Propanol in the cytosol. Alcohol dehydrogenase Propanal (EC 1.1.1.202), no gene assigned.

beta-Alanine metabolism
- Beta-Alanine + Pyruvate <=> L-Alanine + Malonate semialdehyde in the cytosol. B alanine pyruvate aminotransferase (EC 2.6.1.18), no gene assigned.

Glycine, serine and threonine metabolism
- Betaine aldehyde + H2O + NAD+ => Glycine betaine + 2 H+ + NADH in the cytosol. Betaine-aldehyde dehydrogenase (EC 1.2.1.8), no gene assigned.

Other Amino Acid Metabolism
- Choline + NAD+ => Betaine aldehyde + H+ + NADH in the cytosol. Choline dehydrogenase (EC 1.1.1.1), encoded by NODE_4534_length_1375_cov_2_392424.

Alternate Carbon and Nitrogen source, Amines and Polyamines Metabolism
- H2O + Choline sulfate => Choline + H+ + Sulfate in the cytosol. CHOLINE-SULFATASE-RXN (EC 3.1.6.6), encoded by NODE_1821_length_2395_cov_2_447436.

Pyrimidine metabolism
- DCMP + H+ + H2O <=> DUMP + Ammonium in the cytosol. DCMP deaminase (EC 3.5.4.12), encoded by NODE_1066_length_3319_cov_2_401961.

Folate biosynthesis
- Dihydroneopterin => Glycolaldehyde + 2 Amino 4 hydroxy 6 hydroxymethyl 7 8 dihydropteridine in the cytosol. Dihydroneopterin aldolase, encoded by NODE_3304_length_1664_cov_2_602859.

Fatty Acid Degradation
- ATP + CoA + Tetradecanoate (n-C14:0) => AMP + Diphosphate + Tetradecanoyl-CoA (n-C14:0CoA) in the cytosol. Fatty acid  CoA ligase  tetradecanoate, encoded by NODE_1290_length_2972_cov_2_087076.

Fructose and mannose metabolism
- D-Fructose 1-phosphate <=> Dihydroxyacetone phosphate + D-Glyceraldehyde in the cytosol. D Fructose 1 phosphate D glyceraldehyde 3 phosphate lyase (EC 4.1.2.13), encoded by NODE_5505_length_1223_cov_3_384418.
- NAD+ + D-Sorbitol => D-Fructose + H+ + NADH in the cytosol. D sorbitol dehydrogenase  D fructose producing (EC 1.1.1.15), no gene assigned.

Methane metabolism
- Formate + NAD+ => CO2 + NADH in the cytosol. Formate dehydrogenase (EC 1.2.1.2), no gene assigned.

Galactose metabolism
- Alpha-D-Galactose 1-phosphate + H+ + UTP <=> Diphosphate + UDPgalactose in the cytosol. Galactose 1 phosphate uridylyltransferase (EC 2.7.7.64), encoded by NODE_1560_length_2638_cov_2_357336.
- H2O + Raffinose => D-Galactose + Sucrose in the cytosol. Raffinose galactohydrolase (EC 3.2.1.22), encoded by NODE_7769_length_1003_cov_2_080169.

Glucan Metabolism
- 3 H2O + Beta-1,3/1,4-glucan (Barley, n=4, Glc beta1->3,4 Glc) => 4 D-Glucose in the cytosol. Glucan hydrolysis by beta-1,4- and beta-1,3 glucosidase, encoded by NODE_3082_length_1730_cov_2_028657.
- 5 H2O + Beta-1,3/1,4-glucan (Barley, n=6, Glc beta1->3,4 Glc) => 6 D-Glucose in the cytosol. Glucan hydrolysis by beta-1,4- and beta-1,3 glucosidase, encoded by NODE_3082_length_1730_cov_2_028657.

Citrate cycle (TCA cycle)
- Isocitrate + NAD+ <=> 2-Oxoglutarate + CO2 + NADH in the cytosol. Isocitrate dehydrogenase (NAD) (EC 1.1.1.41), encoded by NODE_2701_length_1880_cov_2_644384.

ICIT transport
- H+ [extracellular space] + Isocitrate [extracellular space] <=> H+ [cytosol] + Isocitrate [cytosol]. Isocitrate transport inout via proton symport, no gene assigned.

Lipids
- Acetyl-CoA + 17 H+ + 6 Malonyl-CoA + 12 NADPH => 6 CO2 + 7 CoA + 5 H2O + 12 NADP+ + Tetradecanoate (n-C14:0) in the cytosol. B-ketoacyl synthetase (n-C14:0) (EC 2.3.1.41), encoded by NODE_3479_length_1612_cov_2_743096.

Fatty acid elongation
- Acetyl-CoA + 20 H+ + 7 Malonyl-CoA + 14 NADPH => 7 CO2 + 8 CoA + 6 H2O + Hexadecanoate (n-C16:0) + 14 NADP+ in the cytosol. B-ketoacyl synthetase (palmitate, n-C16:0) (EC 2.3.1.85), encoded by NODE_3479_length_1612_cov_2_743096.

Laminarine Metabolism
- H2O + Laminaribiose => 2 D-Glucose in the cytosol. Laminaribiase, encoded by NODE_3082_length_1730_cov_2_028657.

Polyprenyl Metabolism
- 2-C-methyl-D-erythritol 2,4-cyclodiphosphate + H+ => 1-hydroxy-2-methyl-2-(E)-butenyl 4-diphosphate + H2O in the cytosol. 2C-methyl-D-erythritol 2,4 cyclodiphosphate dehydratase, encoded by NODE_3638_length_1574_cov_3_109941.

ORN transport
- ATP [cytosol] + H2O [cytosol] + Ornithine [extracellular space] => ADP [cytosol] + H+ [cytosol] + Ornithine [cytosol] + Phosphate [cytosol]. Ornithine transport via ABC system (EC 3.6.3.21), encoded by NODE_5811_length_1184_cov_1_975199 or NODE_7014_length_1062_cov_2_336643.

TCA cycle
- ATP + Bicarbonate + Pyruvate => ADP + H+ + Oxaloacetate + Phosphate in the cytosol. Pyruvate carboxylase (EC 6.4.1.1), encoded by NODE_1971_length_2285_cov_2_453812.

Anaplerotic Reactions
- H2O + Diphosphate => H+ + 2 Phosphate in the cytosol. Inorganic diphosphatase (EC 3.6.1.1), encoded by NODE_1916_length_2322_cov_1_962947.
- ATP + Oxaloacetate => ADP + CO2 + Phosphoenolpyruvate in the cytosol. Phosphoenolpyruvate carboxykinase (EC 4.1.1.49), encoded by NODE_1807_length_2402_cov_1_782275.

Nucleotides and nucleic acids
- ATP + 2-(Formamido)-N1-(5-phospho-D-ribosyl)acetamidine => ADP + 5-amino-1-(5-phospho-D-ribosyl)imidazole + H+ + Phosphate in the cytosol. Phosphoribosylaminoimidazole synthetase (EC 6.3.3.1), encoded by NODE_4240_length_1434_cov_2_003626.

Pyridoxine Metabolism
- 2 Hydrogen peroxide + Pyridoxamine => 2 H2O + Ammonium + 0.5 O2 + Pyridoxal in the cytosol. Pyridoxal oxidase (EC 1.4.3.5), no gene assigned.

Secondary transporters
- H+ [extracellular space] + D-Sorbitol [extracellular space] => H+ [cytosol] + D-Sorbitol [cytosol]. D sorbitol transport in via proton symport, encoded by NODE_3074_length_1733_cov_2_541716.

Glycogen and sucrose metabolism
- H2O + Sucrose 6-phosphate => Phosphate + Sucrose in the cytosol. Sucrose-phosphate phosphatase (EC 3.1.3.24), no gene assigned.

Photosynthesis
- Succinate [cytosol] + Plastoquinone [periplasm] => Fumarate [cytosol] + Plastoquinol [periplasm]. Succinate dehydrogenase (periplasm), encoded by NODE_3524_length_1604_cov_2_924467.

Transport, ABC system
- ATP [cytosol] + H2O [cytosol] + Urea [periplasm] => ADP [cytosol] + H+ [cytosol] + Phosphate [cytosol] + Urea [cytosol]. Urea transport via ABC system (periplasm), encoded by NODE_6058_length_1155_cov_2_059091.

Biomass and maintenance functions
- ATP + H2O => ADP + H+ + Phosphate in the cytosol. ATP maintenance requirement (EC 3.6.1.15, 3.6.1.3, 3.6.1.5), spontaneous (no gene).

Coenzymes and prosthetic groups
- 5-amino-1-(5-phospho-D-ribosyl)imidazole + H2O => 4-Amino-5-hydroxymethyl-2-methylpyrimidine + Glycolaldehyde + 0.5 O2 + Phosphate in the cytosol. 4 amino 5 hydroxymethyl 2 methylpyrimidine synthetase, no gene assigned.

Oxidoreduction of electron transfer metabolites
- H+ + NADPH + Succinyl-CoA <=> CoA + NADP+ + Succinic semialdehyde in the cytosol. Succinyl-coA reductase (NADPH) (EC 1.2.1.76), no gene assigned.